214675.23.man (O2U/Lepto-Gluc-Metab): superpathway of phospholipid biosynthesis I (bacteria)
Organism: an organism or community that the file does not name
3 reactions.
The model file names no subsystems; reactions are grouped by the subsystem or pathway that their identifiers have in BiGG, VMH, KEGG or MetaCyc, so a group may be only a fragment of its pathway.

1. Acyl-Coa:Sn-Glycerol-3-Phosphate 1-O-Acyltransferase (rxn10204_c), EC 2.3.1.15
   strcoa + Glycerol-3-phosphate => 1-octadecanoyl-sn-glycerol 3-phosphate + CoA  (cytosol)

2. 1-Acylglycerolphosphate Acyltransferase (rxn37219_c), EC 2.3.1.51
   strcoa + 1-octadecanoyl-sn-glycerol 3-phosphate => CoA + (2R)-2,3-bis(octadecanoyloxy)propyl phosphate  (cytosol)

3. Cytidine Diphosphoglyceride Pyrophosphorylase (rxn36659_c), EC 2.7.7.41
   (2R)-2,3-bis(octadecanoyloxy)propyl phosphate + CTP => CDP-1,2-dioctadecanoylglycerol + PPi  (cytosol)